Pinene, camphor and geraniol degradation - Aeromonas sp. CA23
KEGG pathway aero00907
Organism: Aeromonas sp. CA23 (Prokaryotes > Bacteria > other Gammaproteobacteria > Aeromonas)
The steps and any description are KEGG's general ones. This genome's genes are matched to them by orthology.
Only part of this genome's gene assignments is listed here.
Class: Metabolism > Metabolism of terpenoids and polyketides

Reactions:
  3-Hydroxy-3-(4-methylpent-3-en-1-yl)glutaryl-CoA => 7-Methyl-3-oxo-6-octenoyl-CoA. 3-Hydroxy-3-(4-methylpent-3-en-1-yl)glutaryl-CoA <=> 7-Methyl-3-oxo-6-octenoyl-CoA + Acetate (R08090, EC 4.1.3.4). Catalysed by hydroxymethylglutaryl-CoA lyase: CK910_17830.
  (2E)-5-Methylhexa-2,4-dienoyl-CoA => 3-Hydroxy-5-methylhex-4-enoyl-CoA. (2E)-5-Methylhexa-2,4-dienoyl-CoA + H2O <=> 3-Hydroxy-5-methylhex-4-enoyl-CoA (R08093, EC 4.2.1.17). Catalysed by 3-hydroxyacyl-CoA dehydrogenase / enoyl-CoA hydratase / 3-hydroxybutyryl-CoA epimerase: fadJ (CK910_17260); 3-hydroxyacyl-CoA dehydrogenase / enoyl-CoA hydratase / 3-hydroxybutyryl-CoA epimerase / enoyl-CoA isomerase: fadB (CK910_05240).
  3-Hydroxy-5-methylhex-4-enoyl-CoA => 5-Methyl-3-oxo-4-hexenoyl-CoA. 3-Hydroxy-5-methylhex-4-enoyl-CoA + NAD+ <=> 5-Methyl-3-oxo-4-hexenoyl-CoA + NADH + H+ (R08094, EC 1.1.1.35). Catalysed by 3-hydroxyacyl-CoA dehydrogenase / enoyl-CoA hydratase / 3-hydroxybutyryl-CoA epimerase: fadJ; 3-hydroxyacyl-CoA dehydrogenase / enoyl-CoA hydratase / 3-hydroxybutyryl-CoA epimerase / enoyl-CoA isomerase: fadB.
  cis-2-Methyl-5-isopropylhexa-2,5-dienoyl-CoA => 3-Hydroxy-2,6-dimethyl-5-methylene-heptanoyl-CoA. cis-2-Methyl-5-isopropylhexa-2,5-dienoyl-CoA + H2O <=> 3-Hydroxy-2,6-dimethyl-5-methylene-heptanoyl-CoA (R06411, EC 4.2.1.17). Catalysed by 3-hydroxyacyl-CoA dehydrogenase / enoyl-CoA hydratase / 3-hydroxybutyryl-CoA epimerase: fadJ; 3-hydroxyacyl-CoA dehydrogenase / enoyl-CoA hydratase / 3-hydroxybutyryl-CoA epimerase / enoyl-CoA isomerase: fadB.
  trans-2-Methyl-5-isopropylhexa-2,5-dienoyl-CoA => 3-Hydroxy-2,6-dimethyl-5-methylene-heptanoyl-CoA. trans-2-Methyl-5-isopropylhexa-2,5-dienoyl-CoA + H2O <=> 3-Hydroxy-2,6-dimethyl-5-methylene-heptanoyl-CoA (R06412, EC 4.2.1.17). Catalysed by 3-hydroxyacyl-CoA dehydrogenase / enoyl-CoA hydratase / 3-hydroxybutyryl-CoA epimerase: fadJ; 3-hydroxyacyl-CoA dehydrogenase / enoyl-CoA hydratase / 3-hydroxybutyryl-CoA epimerase / enoyl-CoA isomerase: fadB.
